ecoli_k12_genome (kshitijtandon/fisabio-gapseq-workshop): UTP and CTP de novo biosynthesis
Organism: an organism or community that the file does not name
17 reactions and 4 genes.

1. ATP:2'-deoxy-5-hydroxymethylcytidine-5'-diphosphate phosphotransferase, EC 2.7.4.6
   ATP + 2'-Deoxy-5-hydroxymethylcytidine-5'-diphosphate <-> ADP + 2'-Deoxy-5-hydroxymethylcytidine-5'-triphosphate  (cytosol)
   Genes: NP_417013.1
   KEGG R00139; MetaNetX MNXR106405

2. ATP:UDP phosphotransferase, EC 2.7.4.6
   ATP + UDP <-> ADP + UTP  (cytosol)
   Genes: NP_417013.1
   KEGG R00156; MetaNetX MNXR101935

3. UTP:ammonia ligase(ADP-forming), EC 6.3.4.2
   NH3 + ATP + UTP -> Phosphate + 2 H+ + ADP + CTP  (cytosol)
   Genes: NP_417260.1
   KEGG R00571; MetaNetX MNXR96944

4. ATP:CDP phosphotransferase, EC 2.7.4.6
   ATP + CDP <-> ADP + CTP  (cytosol)
   Genes: NP_417013.1
   KEGG R00570; MetaNetX MNXR101936

5. UTP:L-glutamine amido-ligase (ADP-forming), EC 6.3.4.2
   H2O + ATP + L-Glutamine + UTP -> Phosphate + 2 H+ + ADP + L-Glutamate + CTP  (cytosol)
   Genes: NP_417260.1
   KEGG R00573; MetaNetX MNXR96945

6. ATP:UMP phosphotransferase, EC 2.7.4.22, 2.7.4.14, 2.7.4.5
   H+ + ATP + UMP <-> ADP + UDP  (cytosol)
   Genes: NP_414713.1
   KEGG R00158; MetaNetX MNXR105118

7. ATP:GDP phosphotransferase, EC 2.7.4.6
   ATP + GDP <-> ADP + GTP  (cytosol)
   Genes: NP_417013.1
   KEGG R00330; MetaNetX MNXR96119

8. ATP:nucleoside-diphosphate phosphotransferase, EC 2.7.4.6
   ATP + NDP <-> ADP + NTP  (cytosol)
   Genes: NP_417013.1
   KEGG R00331; MetaNetX MNXR106478

9. ATP:CMP phosphotransferase, EC 2.7.4.22, 2.7.4.14, 2.7.4.5
   H+ + ATP + CMP -> ADP + CDP  (cytosol)
   Genes: NP_414713.1 or NP_415430.1
   KEGG R00512; MetaNetX MNXR97047

10. ATP:IDP phosphotransferase, EC 2.7.4.6
   ATP + IDP <-> ADP + ITP  (cytosol)
   Genes: NP_417013.1
   KEGG R00722; MetaNetX MNXR101941

11. ATP:dADP phosphotransferase, EC 2.7.4.6
   ATP + dADP <-> ADP + dATP  (cytosol)
   Genes: NP_417013.1
   KEGG R01137; MetaNetX MNXR101940

12. ATP:dCMP phosphotransferase, EC 2.7.4.22, 2.7.4.14, 2.7.4.5
   H+ + ATP + dCMP <-> ADP + dCDP  (cytosol)
   Genes: NP_414713.1 or NP_415430.1
   KEGG R01665; MetaNetX MNXR97053

13. ATP:dCDP phosphotransferase, EC 2.7.4.6
   ATP + dCDP <-> ADP + dCTP  (cytosol)
   Genes: NP_417013.1
   KEGG R02326; MetaNetX MNXR101939

14. ATP:dGDP phosphotransferase, EC 2.7.4.6
   ATP + dGDP <-> ADP + dGTP  (cytosol)
   Genes: NP_417013.1
   KEGG R01857; MetaNetX MNXR96118

15. ATP:dTDP phosphotransferase, EC 2.7.4.6
   ATP + dTDP <-> ADP + TTP  (cytosol)
   Genes: NP_417013.1
   KEGG R02093; MetaNetX MNXR101937

16. ATP:dUDP phosphotransferase, EC 2.7.4.6
   ATP + dUDP <-> ADP + dUTP  (cytosol)
   Genes: NP_417013.1
   KEGG R02331; MetaNetX MNXR101938

17. ATP:dIDP phosphotransferase, EC 2.7.4.6
   ATP + dIDP <-> ADP + dITP  (cytosol)
   Genes: NP_417013.1
   KEGG R03530; MetaNetX MNXR101934